Propanoate metabolism in Gardnerella vaginalis
Subsystem of 2702.348 (emmamglass/Gardnerella_Pangenome), a genome-scale metabolic model of Gardnerella vaginalis. It holds 4 reactions and 9 genes.
The model file names no subsystems; reactions are grouped by the subsystem or pathway that their identifiers have in BiGG, VMH, KEGG or MetaCyc, so a group may be only a fragment of its pathway.
Identifiers like lrt:LRI_0694 are KEGG genes, often of other species, which seem to stand in for this genome's matching genes.

1. 2-Hydroxybutyrate:NAD+ oxidoreductase (rxn00741_c), EC 1.1.1.27
   2-Hydroxybutyrate + NAD ⇌ 2-Oxobutyrate + NADH + H+  (cytosol)
   Genes: lrt:LRI_0694 or lrt:LRI_1194 or lrr:N134_01005 or lru:HMPREF0538_21969 or lre:Lreu_1394

2. Propane-1,3-diol:NAD+ 1-oxidoreductase (rxn01710_c), EC 1.1.1.1, 1.1.1.202
   Propanal + NADH + H+ ⇌ Optal + NAD  (cytosol)
   Genes: lmu:LBLM1_04785

3. ATP:propanoate phosphotransferase (rxn28091_c), EC 2.7.2.1, 2.7.2.15
   Propionate + ATP ⇌ Propionyl phosphate + ADP  (cytosol)
   Genes: achr:C2U31_11105 or lre:Lreu_0560

4. PTAALT-RXN (rxn28107_c), EC 2.3.1.-, 2.3.1.222, 2.3.1.8
   Propionyl-CoA + Phosphate ⇌ CoA + Propionyl phosphate  (cytosol)
   Genes: lre:Lreu_0398